# beta-Lactam resistance - Selenomonas sp. oral taxon 136
KEGG pathway selo01501
Organism: Selenomonas sp. oral taxon 136 (Prokaryotes > Bacteria > other Bacillota > Selenomonas)
The steps and any description are KEGG's general ones. This genome's genes are matched to them by orthology.
Class: Human Diseases > Drug resistance: antimicrobial

[Interactions and regulation (reference wiring, genes placed by orthology)]
  beta-Lactam antibiotics inhibits AXE86_11385 [mrcA], AXE86_00795 [mrdA] and the complex of AXE86_09800 [acrB] + AXE86_09795 [acrA] + AXE86_01075 [tolC]/AXE86_08030 [tolC].

[Genes]
  AXE86_09795: efflux transporter periplasmic adaptor subunit [K03585]
  AXE86_09800: RND transporter [K18138]
  AXE86_01075: transporter [K12340]
  AXE86_08030: transporter [K12340]
  AXE86_11385: penicillin-binding protein [K05366; EC 2.4.99.28, 3.4.16.4]
  AXE86_00795: peptidoglycan glycosyltransferase [K05515; EC 3.4.16.4]
